AAA023D18_SEED_model (joshamilton/Hamilton_acI_2017): Pyrimidine metabolism
Organism: an organism or community that the file does not name
20 reactions and 15 genes.
The model file names no subsystems; reactions are grouped by the subsystem or pathway that their identifiers have in BiGG, VMH, KEGG or MetaCyc, so a group may be only a fragment of its pathway.

- ATP + dUDP <=> dUTP + ADP in the cytosol_0. ATP:nucleoside-diphosphate phosphatransferase (EC 2.7.4.6), encoded by AAA023D18_CDS_1467.
- dUTP + H2O => PPi + dUMP in the cytosol_0. dUTP nucleotidohydrolase (EC 3.6.1.23), encoded by AAA023D18_CDS_1307.
- ATP + UDP <=> UTP + ADP in the cytosol_0. ATP:nucleoside-diphosphate phosphatransferase (EC 2.7.4.6), encoded by AAA023D18_CDS_1467.
- ATP + CDP <=> ADP + CTP in the cytosol_0. ATP:nucleoside-diphosphate phosphatransferase (EC 2.7.4.6), encoded by AAA023D18_CDS_1467.
- H+ + H2O + CTP => NH3 + UTP in the cytosol_0. CTP aminohydrolase (EC 3.5.4.13), encoded by AAA023D18_CDS_834.
- ATP + dCDP <=> dCTP + ADP in the cytosol_0. ATP:nucleoside-diphosphate phosphatransferase (EC 2.7.4.6), encoded by AAA023D18_CDS_1467.
- H+ + H2O + dCTP => dUTP + NH3 in the cytosol_0. dCTP aminohydrolase (EC 3.5.4.13), encoded by AAA023D18_CDS_834.
- Cytidine + H+ + H2O => Uridine + NH3 in the cytosol_0. Cytidine aminohydrolase (EC 3.5.4.5), encoded by AAA023D18_CDS_1165.
- S-Dihydroorotate + O2 => Orotate + H2O2 in the cytosol_0. (S)-Dihydroorotate:oxygen oxidoreductase (EC 1.3.99.11), encoded by unknown gene and AAA023D18_CDS_1434.
- Orotate + PRPP => PPi + Orotidylic acid in the cytosol_0. Orotidine-5'-phosphate:pyrophosphate phosphoribosyltransferase (EC 2.4.2.10), encoded by AAA023D18_CDS_791.
- H+ + Orotidylic acid => UMP + CO2 in the cytosol_0. Orotidine-5'-phosphate carboxy-lyase (EC 4.1.1.23), encoded by AAA023D18_CDS_1433.
- ATP + dTMP <=> dTDP + ADP in the cytosol_0. ATP:dTMP phosphotransferase (EC 2.7.4.9), encoded by AAA023D18_CDS_784.
- ATP + dTDP <=> TTP + ADP in the cytosol_0. ATP:nucleoside-diphosphate phosphatransferase (EC 2.7.4.6), encoded by AAA023D18_CDS_1467.
- H+ + H2O + Deoxycytidine => Deoxyuridine + NH3 in the cytosol_0. Deoxycytidine aminohydrolase (EC 3.5.4.5), encoded by AAA023D18_CDS_1165.
- Deoxyuridine + H+ + Phosphate <=> Uracil + deoxyribose-1-phosphate in the cytosol_0. deoxyuridine:orthophosphate 2-deoxy-D-ribosyltransferase (EC 2.4.2.4), encoded by AAA023D18_CDS_1158.
- Uracil + PRPP => UMP + PPi in the cytosol_0. UMP:pyrophosphate phosphoribosyltransferase (EC 2.4.2.9), encoded by AAA023D18_CDS_862 and unknown gene.
- Uracil + ribose-5-phosphate => H2O + Pseudouridine 5'-phosphate in the cytosol_0. Uracil hydro-lyase (adding D-ribose 5-phosphate) (EC 4.2.1.70), encoded by unknown gene and AAA023D18_CDS_1202.
- H+ + Thymidine + Phosphate <=> Thymine + deoxyribose-1-phosphate in the cytosol_0. Thymidine:orthophosphate deoxyribosyltransferase (EC 2.4.2.4), encoded by AAA023D18_CDS_1164.
- 2 ATP + H2O + L-Glutamine + H2CO3 => H+ + Phosphate + Carbamoylphosphate + L-Glutamate + 2 ADP in the cytosol_0. Carbon-dioxide:L-glutamine amido-ligase (ADP-forming, (EC 6.3.5.5), encoded by unknown gene and (AAA023D18_CDS_1530 or AAA023D18_CDS_1480).
- trdox + H+ + NADPH <=> NADP + trdrd in the cytosol_0. TRDR (EC 1.8.1.9), encoded by AAA023D18_CDS_817.

Genes: AAA023D18_CDS_1467, AAA023D18_CDS_1433, AAA023D18_CDS_1307, AAA023D18_CDS_1165, AAA023D18_CDS_862, AAA023D18_CDS_1202, AAA023D18_CDS_1434, AAA023D18_CDS_784, AAA023D18_CDS_1164, AAA023D18_CDS_834, AAA023D18_CDS_1530, AAA023D18_CDS_1480, AAA023D18_CDS_817, AAA023D18_CDS_791, AAA023D18_CDS_1158